One subsystem of Methylacidiphylum fumariolicum Pic - GEMv1.0.2 (asaldivar93/teaching_m_models), a genome-scale metabolic model of an organism or community that the file does not name: 5 reactions and 5 genes.
The model file names no subsystems; reactions are grouped by the subsystem or pathway that their identifiers have in BiGG, VMH, KEGG or MetaCyc, so a group may be only a fragment of its pathway.

1. Hydroxybenzoate hexaprenyltransferase, EC 2.5.1.39
   all-trans-hexaprenyl diphosphate + 4-hydroxybenzoate ⇌ diphosphate + 4-hydroxy-3-hexaprenylbenzoate  (cytosol)
   Genes: ubiA

2. Chorismate dehydratase, EC 4.2.1.151
   chorismate ⇌ 3-[(1-carboxyvinyl)oxy]benzoate + H2O  (cytosol)
   Genes: KZZ20_RS03815

3. Aminodeoxyfutalosine synthase, EC 2.5.1.120
   3-[(1-carboxyvinyl)oxy]benzoate + S-adenosyl-L-methionine + H2O → 6-amino-6-deoxyfutalosine + hydrogencarbonate + L-methionine + H+  (cytosol)
   Genes: mqnE

4. Aminodeoxyfutalosine deaminase, EC 3.5.4.40
   6-amino-6-deoxyfutalosine + H+ + H2O → ammonium + futalosine  (cytosol)
   Genes: KZZ20_RS08345

5. 1,4-dihydroxy-6-naphthoate synthase
   cyclic dehypoxanthine futalosine → 1,4-dihydroxy-6-naphthoate + dihydroxyacetone  (cytosol)
   Genes: KZZ20_RS10575

Subsystem: Ubiquinone and other terpenoid-quinone biosynthesis